One subsystem of Path2Models BMID000000142185, a genome-scale metabolic model of Candidatus Endolissoclinum patella L2: 8 reactions and 8 genes.
The model assigns no subsystems; reactions are grouped by the KEGG pathway of their KEGG reaction, so a group may be only a fragment of its pathway. Arrows are two-way because the pipeline did not curate directions.

reaction | equation | compartment | EC | gene rule | PMID
isocitrate hydro-lyase (cis-aconitate-forming) | H2O + cis-aconitate(3-) <-> isocitrate(3-) | intracellular | 4.2.1.3 | A1OE_482 | -
citrate hydro-lyase (cis-aconitate-forming) | H2O + cis-aconitate(3-) <-> citrate | intracellular | 4.2.1.3, 4.2.1.4 | A1OE_482 | -
acetyl-CoA:oxaloacetate C-acetyltransferase (thioester-hydrolysing) | H2O + acetyl-CoA(4-) + oxaloacetate <-> H(+) + CoA + citrate | intracellular | 2.3.3.1, 2.3.3.3, 4.1.3.7 | A1OE_830 | -
L-Glutamate:ammonia ligase (ADP-forming) | H(+) + L-glutamine zwitterion + ADP + phosphate <-> NH4(+) + ATP + L-glutamate | intracellular | 6.3.1.2 | A1OE_1260 or A1OE_788 | -
glycine synthase | glycine + (6S)-5,6,7,8-tetrahydrofolate + NAD(+) <-> NADH(2-) + CO(2) + NH4(+) + (6R)-5,10-methylenetetrahydrofolate | intracellular | 1.4.4.2, 1.8.1.4, 2.1.2.10 | A1OE_9 or A1OE_10 | -
5,10-Methylenetetrahydrofolate:glycine hydroxymethyltransferase | (6R)-5,10-methylenetetrahydrofolate + H2O + glycine <-> L-serine + (6S)-5,6,7,8-tetrahydrofolate | intracellular | 2.1.2.1 | A1OE_841 or A1OE_10 | -
L-Serine:glyoxylate aminotransferase | L-serine + glyoxylate <-> glycine + 3-hydroxypyruvate | intracellular | 2.6.1.45 | A1OE_841 | -
(S)-malate:NAD+ oxidoreductase | H(+) + NADH(2-) + oxaloacetate <-> NAD(+) + (S)-malate | intracellular | 1.1.1.299, 1.1.1.37, 1.1.1.38 | A1OE_1464 | -

Subsystem: Glyoxylate and dicarboxylate metabolism